Biosynthesis of cofactors - Trachymyrmex septentrionalis
KEGG pathway tsep01240
Organism: Trachymyrmex septentrionalis (Eukaryotes > Animals > Insects > Hymenoptera)
Projected from a reference pathway through KEGG orthologs, so not all of it need apply to this organism.
Only part of this genome's gene assignments is listed here.
Class: Pathway map

## Heme biosynthesis, animals and fungi, glycine => heme (module M00868, complete in this genome)
1) Glycine => 5-Aminolevulinate. Succinyl-CoA + Glycine <=> 5-Aminolevulinate + CoA + CO2 (R00830, EC 2.3.1.37). Catalysed by 5-aminolevulinate synthase: Alas (108746592).
2) 5-Aminolevulinate => Porphobilinogen. 2 5-Aminolevulinate <=> Porphobilinogen + 2 H2O (R00036, EC 4.2.1.24). Catalysed by porphobilinogen synthase: Pbgs (108747684).
3) Porphobilinogen => Hydroxymethylbilane. 4 Porphobilinogen + H2O <=> Hydroxymethylbilane + 4 Ammonia (R00084, EC 2.5.1.61). Catalysed by hydroxymethylbilane synthase: l(3)02640 (108749320).
4) Hydroxymethylbilane => Uroporphyrinogen III. Hydroxymethylbilane <=> Uroporphyrinogen III + H2O (R03165, EC 4.2.1.75). Catalysed by uroporphyrinogen-III synthase: Uros1 (108751820).
5) Uroporphyrinogen III => Coproporphyrinogen III. Uroporphyrinogen III <=> Coproporphyrinogen III + 4 CO2 (R03197, EC 4.1.1.37). Catalysed by uroporphyrinogen decarboxylase: Urod (108756200).
6) Coproporphyrinogen III => Protoporphyrinogen IX. Coproporphyrinogen III + Oxygen <=> Protoporphyrinogen IX + 2 CO2 + 2 H2O (R03220, EC 1.3.3.3). Catalysed by coproporphyrinogen III oxidase: Coprox (108754151).
7) Protoporphyrinogen IX => Protoporphyrin. Protoporphyrinogen IX + 3 Oxygen <=> Protoporphyrin + 3 Hydrogen peroxide (R03222, EC 1.3.3.4). Catalysed by protoporphyrinogen/coproporphyrinogen III oxidase: Ppox (108747108).
8) Protoporphyrin => Heme. Protoporphyrin + Fe2+ <=> Heme + 2 H+ (R00310, EC 4.98.1.1). Catalysed by protoporphyrin/coproporphyrin ferrochelatase: FeCH (108748243).

## Adenine ribonucleotide biosynthesis, IMP => ADP,ATP (module M00049, complete in this genome)
1) IMP => N6-(1,2-Dicarboxyethyl)-AMP. GTP + IMP + L-Aspartate <=> GDP + Orthophosphate + N6-(1,2-Dicarboxyethyl)-AMP (R01135, EC 6.3.4.4). Catalysed by adenylosuccinate synthase: Adss (108754764).
2) N6-(1,2-Dicarboxyethyl)-AMP => AMP. N6-(1,2-Dicarboxyethyl)-AMP <=> Fumarate + AMP (R01083, EC 4.3.2.2). Catalysed by adenylosuccinate lyase: Adsl (108753487).
3) AMP => ADP. ATP + AMP <=> 2 ADP (R00127, EC 2.7.4.3). Catalysed by adenylate kinase: Ak2 (108754411). Alternatively: Nucleoside triphosphate + AMP <=> NDP + ADP (R00333, EC 2.7.4.10). Catalysed by nucleoside-triphosphate--adenylate kinase: Ak3 (108746694).
4) ADP => ATP. ATP + NDP <=> ADP + Nucleoside triphosphate (R00331, EC 2.7.4.6). Catalysed by nucleoside-diphosphate kinase: awd (108752995).

## Pyrimidine ribonucleotide biosynthesis, UMP => UDP/UTP,CDP/CTP (module M00052, complete in this genome)
1) UMP <=> UDP. ATP + UMP <=> ADP + UDP (R00158, EC 2.7.4.14). Catalysed by UMP-CMP kinase: Dak1 (108751967).
2) UDP <=> UTP. ATP + UDP <=> ADP + UTP (R00156, EC 2.7.4.6). Catalysed by nucleoside-diphosphate kinase: awd.
3) UTP => CTP. ATP + UTP + Ammonia <=> ADP + Orthophosphate + CTP (R00571, EC 6.3.4.2). Catalysed by CTP synthase: Ctps (108752953). Alternatively: ATP + UTP + L-Glutamine + H2O <=> ADP + Orthophosphate + CTP + L-Glutamate (R00573, EC 6.3.4.2). Catalysed by CTP synthase: Ctps.
4) CTP <=> CDP. ATP + CDP <=> ADP + CTP (R00570, EC 2.7.4.6). Catalysed by nucleoside-diphosphate kinase: awd.

## Coenzyme A biosynthesis, pantothenate => CoA (module M00120, complete in this genome)
1) Pantothenate => D-4'-Phosphopantothenate. ATP + Pantothenate <=> ADP + D-4'-Phosphopantothenate (R03018, EC 2.7.1.33). Catalysed by type II pantothenate kinase: fbl (108747244).
2) D-4'-Phosphopantothenate => (R)-4'-Phosphopantothenoyl-L-cysteine. ATP + D-4'-Phosphopantothenate + L-Cysteine <=> AMP + Diphosphate + (R)-4'-Phosphopantothenoyl-L-cysteine (R04230, EC 6.3.2.51). Catalysed by phosphopantothenate---cysteine ligase (ATP): Ppcs (108755877).
3) (R)-4'-Phosphopantothenoyl-L-cysteine => Pantetheine 4'-phosphate. (R)-4'-Phosphopantothenoyl-L-cysteine <=> Pantetheine 4'-phosphate + CO2 (R03269, EC 4.1.1.36). Catalysed by phosphopantothenoylcysteine decarboxylase: Ppcdc (108746746).
4) Pantetheine 4'-phosphate => Dephospho-CoA. ATP + Pantetheine 4'-phosphate <=> Diphosphate + Dephospho-CoA (R03035, EC 2.7.7.3). Catalysed by phosphopantetheine adenylyltransferase / dephospho-CoA kinase: Ppat-Dpck (108753296).
5) Dephospho-CoA => CoA. ATP + Dephospho-CoA <=> ADP + CoA (R00130, EC 2.7.1.24). Catalysed by phosphopantetheine adenylyltransferase / dephospho-CoA kinase: Ppat-Dpck.

## Lipoic acid biosynthesis, animals and bacteria, octanoyl-ACP => dihydrolipoyl-H => dihydrolipoyl-E2 (module M00883, complete in this genome)
1) Octanoyl-[acp] => [Glycine cleavage system H]-N6-octanoyl-L-lysine. Octanoyl-[acp] + Glycine cleavage system H <=> [Glycine cleavage system H]-N6-octanoyl-L-lysine + Acyl-carrier protein (R12428, EC 2.3.1.181). Catalysed by lipoyl(octanoyl) transferase 2: Lipt2 (108755913).
2) [Glycine cleavage system H]-N6-octanoyl-L-lysine => Dihydrolipoylprotein. [Glycine cleavage system H]-N6-octanoyl-L-lysine + [Fe-S] cluster scaffold protein carrying a [4Fe-4S]2+ cluster + 2 S-Adenosyl-L-methionine + 2 Reduced [2Fe-2S] ferredoxin + 8 H+ <=> Dihydrolipoylprotein + [Fe-S] cluster scaffold protein + 2 Hydrogen sulfide + 4 Fe2+ + 2 L-Methionine + 2 5'-Deoxyadenosine + 2 Oxidized [2Fe-2S] ferredoxin (R12424, EC 2.8.1.8). Catalysed by lipoyl synthase: Las (108751710).
3) Dihydrolipoylprotein => Enzyme N6-(dihydrolipoyl)lysine. Dihydrolipoylprotein + Lipoyl-carrier protein E2 <=> Glycine cleavage system H + Enzyme N6-(dihydrolipoyl)lysine (R12432, EC 2.3.1.204). Catalysed by lipoyltransferase 1: Lipt1 (108746463).

## De novo pyrimidine biosynthesis, glutamine (+ PRPP) => UMP (module M00051, partly present)
1) L-Glutamine => Carbamoyl phosphate. 2 ATP + L-Glutamine + HCO3- + H2O <=> 2 ADP + Orthophosphate + L-Glutamate + Carbamoyl phosphate (R00575, EC 6.3.5.5). Catalysed by carbamoyl-phosphate synthase / aspartate carbamoyltransferase / dihydroorotase: rudimentary (108751030).
2) Carbamoyl phosphate => N-Carbamoyl-L-aspartate. Carbamoyl phosphate + L-Aspartate <=> Orthophosphate + N-Carbamoyl-L-aspartate (R01397, EC 2.1.3.2). Catalysed by carbamoyl-phosphate synthase / aspartate carbamoyltransferase / dihydroorotase: rudimentary.
3) N-Carbamoyl-L-aspartate => (S)-Dihydroorotate. (S)-Dihydroorotate + H2O <=> N-Carbamoyl-L-aspartate (R01993, EC 3.5.2.3). Catalysed by carbamoyl-phosphate synthase / aspartate carbamoyltransferase / dihydroorotase: rudimentary.
4) (S)-Dihydroorotate => Orotate. (S)-Dihydroorotate + Quinone <=> Orotate + Hydroquinone (R01868, EC 1.3.5.2). Catalysed by dihydroorotate dehydrogenase: Dhod (108748374).
5) Orotate + 5-Phospho-alpha-D-ribose 1-diphosphate => Orotidine 5'-phosphate. Orotidine 5'-phosphate + Diphosphate <=> Orotate + 5-Phospho-alpha-D-ribose 1-diphosphate (R01870, EC 2.4.2.10). Catalysed by uridine monophosphate synthetase: r-l (108751361).
6) Orotidine 5'-phosphate => UMP. Orotidine 5'-phosphate <=> UMP + CO2 (R00965, EC 4.1.1.23). Catalysed by uridine monophosphate synthetase: r-l.

## Heme biosynthesis, bacteria, glutamyl-tRNA => coproporphyrin III => heme (module M00926, partly present)
1) L-Glutamyl-tRNA(Glu) => (S)-4-Amino-5-oxopentanoate. Reaction R04109.
2) (S)-4-Amino-5-oxopentanoate => 5-Aminolevulinate. Reaction R02272.
3) 5-Aminolevulinate => Porphobilinogen. Reaction R00036 (Pbgs), as in step 2 of module M00868.
4) Porphobilinogen => Hydroxymethylbilane. Reaction R00084 (l(3)02640), as in step 3 of module M00868.
5) Hydroxymethylbilane => Uroporphyrinogen III. Reaction R03165 (Uros1), as in step 4 of module M00868.
6) Uroporphyrinogen III => Coproporphyrinogen III. Reaction R03197 (Urod), as in step 5 of module M00868.
7) Coproporphyrinogen III => Coproporphyrin III. Coproporphyrinogen III + 3 Oxygen <=> Coproporphyrin III + 3 Hydrogen peroxide (R04178, EC 1.3.3.15). Catalysed by protoporphyrinogen/coproporphyrinogen III oxidase: Ppox.
8) Coproporphyrin III => Fe-coproporphyrin III. Fe-coproporphyrin III + 2 H+ <=> Coproporphyrin III + Fe2+ (R11329, EC 4.99.1.9). Catalysed by protoporphyrin/coproporphyrin ferrochelatase: FeCH.
9) Fe-coproporphyrin III => Heme. Reaction R11522.

## Ascorbate biosynthesis, animals, glucose-1P => ascorbate (module M00129, partly present)
1) D-Glucose 1-phosphate => UDP-glucose. UTP + D-Glucose 1-phosphate <=> Diphosphate + UDP-glucose (R00289, EC 2.7.7.9). Catalysed by UTP--glucose-1-phosphate uridylyltransferase: UGP (108752935).
2) UDP-glucose => UDP-glucuronate. UDP-glucose + H2O + 2 NAD+ <=> UDP-glucuronate + 2 NADH + 2 H+ (R00286, EC 1.1.1.22). Catalysed by UDPglucose 6-dehydrogenase: sgl (108747609).
3) UDP-glucuronate => beta-D-Glucuronoside. UDP-glucuronate + ROH <=> UDP + beta-D-Glucuronoside (R01383, EC 2.4.1.17). Catalysed by glucuronosyltransferase: 108746714, 108747095, 108748230, 108750433, 108753813, 108754947.
4) beta-D-Glucuronoside => D-Glucuronate. H2O + beta-D-Glucuronoside <=> D-Glucuronate + Alcohol (R01478, EC 3.2.1.31). Catalysed by beta-glucuronidase: 108747026.
5) D-Glucuronate => L-Gulonate. Reaction R01481.
6) L-Gulonate => L-Gulono-1,4-lactone. Reaction R02933.
7) L-Gulono-1,4-lactone => Ascorbate. Reaction R03184 then R00647 or R10053.

## Lipoic acid biosynthesis, plants and bacteria, octanoyl-ACP => dihydrolipoyl-E2/H (module M00881, partly present)
1) Octanoyl-[acp] => [Lipoyl-carrier protein E2]-N6-octanoyl-L-lysine. Octanoyl-[acp] + Lipoyl-carrier protein E2 <=> [Lipoyl-carrier protein E2]-N6-octanoyl-L-lysine + Acyl-carrier protein (R12427, EC 2.3.1.181). Catalysed by lipoyltransferase 1: Lipt1.
2) [Lipoyl-carrier protein E2]-N6-octanoyl-L-lysine => Enzyme N6-(dihydrolipoyl)lysine. [Lipoyl-carrier protein E2]-N6-octanoyl-L-lysine + [Fe-S] cluster scaffold protein carrying a [4Fe-4S]2+ cluster + 2 S-Adenosyl-L-methionine + 2 Reduced [2Fe-2S] ferredoxin + 8 H+ <=> Enzyme N6-(dihydrolipoyl)lysine + [Fe-S] cluster scaffold protein + 2 Hydrogen sulfide + 4 Fe2+ + 2 L-Methionine + 2 5'-Deoxyadenosine + 2 Oxidized [2Fe-2S] ferredoxin (R12423, EC 2.8.1.8). Catalysed by lipoyl synthase: Las.
3) From the substrate of step 1: Octanoyl-[acp] => [Glycine cleavage system H]-N6-octanoyl-L-lysine. Reaction R12428 (Lipt2), as in step 1 of module M00883.
4) [Glycine cleavage system H]-N6-octanoyl-L-lysine => Dihydrolipoylprotein. Reaction R12424 (Las), as in step 2 of module M00883.

## Molybdenum cofactor biosynthesis, GTP => molybdenum cofactor (module M00880, partly present)
1) GTP => (8S)-3',8-Cyclo-7,8-dihydroguanosine 5'-triphosphate. GTP + S-Adenosyl-L-methionine + Reduced acceptor <=> (8S)-3',8-Cyclo-7,8-dihydroguanosine 5'-triphosphate + 5'-Deoxyadenosine + L-Methionine + Acceptor (R09394, EC 4.1.99.22). Catalysed by GTP 3',8-cyclase / cyclic pyranopterin monophosphate synthase: Mocs1 (108754067).
2) (8S)-3',8-Cyclo-7,8-dihydroguanosine 5'-triphosphate => Precursor Z. (8S)-3',8-Cyclo-7,8-dihydroguanosine 5'-triphosphate + H2O <=> Precursor Z + Diphosphate (R11372, EC 4.6.1.17). Catalysed by cyclic pyranopterin monophosphate synthase: 108754075; GTP 3',8-cyclase / cyclic pyranopterin monophosphate synthase: Mocs1.
3) Precursor Z => Molybdopterin. Precursor Z + 2 Thiocarboxy-[sulfur-carrier protein] <=> Molybdopterin + 2 Sulfur-carrier protein (R09395, EC 2.8.1.12). Catalysed by molybdopterin synthase catalytic subunit: Mocs2B (108745407).
4) Molybdopterin => Adenylated molybdopterin. Reaction R09726.
5) Adenylated molybdopterin => Molybdoenzyme molybdenum cofactor. Reaction R09735.

## Further reactions
* L-Glutamate => L-Glutamyl-tRNA(Glu). tRNA(Glu) + L-Glutamate + ATP <=> L-Glutamyl-tRNA(Glu) + Diphosphate + AMP (R05578, EC 6.1.1.17). Catalysed by glutamyl-tRNA synthetase: GluRS-m (108749898); bifunctional glutamyl/prolyl-tRNA synthetase: GluProRS (108745510).
* Malonyl-[acp] methyl ester => 3-Ketoglutaryl-[acp] methyl ester. Malonyl-[acp] methyl ester + Malonyl-[acyl-carrier protein] <=> 3-Ketoglutaryl-[acp] methyl ester + CO2 + Acyl-carrier protein (R10115, EC 2.3.1.179). Catalysed by 3-oxoacyl-[acyl-carrier-protein] synthase II: 108752945.
* Glutaryl-[acp] methyl ester => 3-Ketopimeloyl-[acp] methyl ester. Glutaryl-[acp] methyl ester + Malonyl-[acyl-carrier protein] <=> 3-Ketopimeloyl-[acp] methyl ester + CO2 + Acyl-carrier protein (R10119, EC 2.3.1.179). Catalysed by 3-oxoacyl-[acyl-carrier-protein] synthase II: 108752945.
* Riboflavin => FMN. ATP + Riboflavin <=> ADP + FMN (R00549, EC 2.7.1.26). Catalysed by riboflavin kinase: Rfk (108745473).
* FMN => FAD. ATP + FMN <=> Diphosphate + FAD (R00161, EC 2.7.7.2). Catalysed by FAD synthetase: 108752090.
* 4-Hydroxybenzoate + all-trans-Polyprenyl diphosphate => 4-Hydroxy-3-polyprenylbenzoate. all-trans-Polyprenyl diphosphate + 4-Hydroxybenzoate <=> 4-Hydroxy-3-polyprenylbenzoate + Diphosphate (R05000, EC 2.5.1.39). Catalysed by 4-hydroxybenzoate polyprenyltransferase: Coq2 (108752102).
* 2-Methoxy-6-all-trans-polyprenyl-1,4-benzoquinol => 5-Methoxy-2-methyl-3-(all-trans-polyprenyl)benzene-1,4-diol. S-Adenosyl-L-methionine + 2-Methoxy-6-all-trans-polyprenyl-1,4-benzoquinol <=> S-Adenosyl-L-homocysteine + 5-Methoxy-2-methyl-3-(all-trans-polyprenyl)benzene-1,4-diol (R09737, EC 2.1.1.201). Catalysed by 2-methoxy-6-polyprenyl-1,4-benzoquinol methylase: Coq5 (108755287).
* Cob(II)yrinate a,c diamide => Adenosyl cobyrinate a,c diamide. 2 ATP + 2 Cob(II)yrinate a,c diamide + [Reduced NADPH---hemoprotein reductase] <=> 2 Triphosphate + 2 Adenosyl cobyrinate a,c diamide + [Oxidized NADPH---hemoprotein reductase] (R12184, EC 2.5.1.17). Catalysed by cob(I)alamin adenosyltransferase: 108757276.
* L-Tryptophan => L-Formylkynurenine. L-Tryptophan + Oxygen <=> L-Formylkynurenine (R00678, EC 1.13.11.11). Catalysed by tryptophan 2,3-dioxygenase: vermilion (108752238).
* Deamino-NAD+ => NAD+. ATP + Deamino-NAD+ + L-Glutamine + H2O <=> AMP + Diphosphate + NAD+ + L-Glutamate (R00257, EC 6.3.5.1). Catalysed by NAD+ synthase (glutamine-hydrolysing): Nadsyn (108750758).
* 2-Polyprenyl-3-methyl-6-methoxy-1,4-benzoquinone => 2-Polyprenyl-3-methyl-5-hydroxy-6-methoxy-1,4-benzoquinone. 2-Polyprenyl-3-methyl-6-methoxy-1,4-benzoquinone + NADH + Oxygen <=> 2-Polyprenyl-3-methyl-5-hydroxy-6-methoxy-1,4-benzoquinone + NAD+ + H2O (R13408, EC 1.14.13.253). Catalysed by 3-demethoxyubiquinone 3-hydroxylase (NADH): Coq7 (108753187).
* D-Mannose 6-phosphate <=> D-Mannose 1-phosphate (R01818, EC 5.4.2.8). Catalysed by phosphomannomutase: Pmm2 (108755528).
* Dihydropteroate => Dihydrofolate. ATP + Dihydropteroate + L-Glutamate <=> ADP + Orthophosphate + Dihydrofolate (R02237, EC 6.3.2.17). Catalysed by folylpolyglutamate synthase: Fpgs1 (108751979).
* Dihydrofolate <=> Tetrahydrofolate. Tetrahydrofolate + NAD+ <=> Dihydrofolate + NADH + H+ (R00936, EC 1.5.1.3). Catalysed by dihydrofolate reductase: Dhfr (108751041).
* Dihydrofolate <=> Tetrahydrofolate. Tetrahydrofolate + NADP+ <=> Dihydrofolate + NADPH + H+ (R00939, EC 1.5.1.3). Catalysed by dihydrofolate reductase: Dhfr.
* 2-Oxo-3-hydroxy-4-phosphobutanoate <=> O-Phospho-4-hydroxy-L-threonine. O-Phospho-4-hydroxy-L-threonine + 2-Oxoglutarate <=> 2-Oxo-3-hydroxy-4-phosphobutanoate + L-Glutamate (R05085, EC 2.6.1.52). Catalysed by phosphoserine aminotransferase: 108757168.
* Thiamine => Thiamin diphosphate. ATP + Thiamine <=> AMP + Thiamin diphosphate (R00619, EC 2.7.6.2). Catalysed by thiamine pyrophosphokinase: 108753465.
* L-Valine <=> 3-Methyl-2-oxobutanoic acid. L-Valine + 2-Oxoglutarate <=> 3-Methyl-2-oxobutanoic acid + L-Glutamate (R01214, EC 2.6.1.42). Catalysed by branched-chain amino acid aminotransferase: Bcat (108751695).
* Tetrahydrofolate => 5,10-Methylenetetrahydrofolate. 5,10-Methylenetetrahydrofolate + Glycine + H2O <=> Tetrahydrofolate + L-Serine (R00945, EC 2.1.2.1). Catalysed by glycine hydroxymethyltransferase: Shmt (108753641).
* L-Glutamate => gamma-L-Glutamyl-L-cysteine. ATP + L-Glutamate + L-Cysteine <=> ADP + Orthophosphate + gamma-L-Glutamyl-L-cysteine (R00894, EC 6.3.2.2). Catalysed by glutamate---cysteine ligase catalytic subunit: Gclc (108751312); glutamate---cysteine ligase regulatory subunit: Gclm (108748818).
* Phylloquinol => Vitamin K1 epoxide. Gla protein + Vitamin K1 epoxide + H2O <=> Gla protein precursor + Phylloquinol + CO2 + Oxygen (R05144, EC 4.1.1.90). Catalysed by vitamin K-dependent gamma-carboxylase: GC (108754436).
* Vitamin K1 epoxide => Phylloquinone. Phylloquinone + Oxidized dithiothreitol + H2O <=> Vitamin K1 epoxide + Dithiothreitol (R03511, EC 1.17.4.4). Catalysed by vitamin-K-epoxide reductase (warfarin-sensitive): Vkor (108755715).
* Heme => Heme O. Heme + H2O + trans,trans-Farnesyl diphosphate <=> Heme O + Diphosphate (R07411, EC 2.5.1.141). Catalysed by heme o synthase: Cox10 (108754354).
* GTP => 7,8-Dihydroneopterin 3'-triphosphate. GTP + H2O <=> 7,8-Dihydroneopterin 3'-triphosphate + Formate (R00424, EC 3.5.4.16). Catalysed by GTP cyclohydrolase IA: Pu (108756582).
* 7,8-Dihydroneopterin 3'-triphosphate => 6-Pyruvoyltetrahydropterin. 7,8-Dihydroneopterin 3'-triphosphate <=> 6-Pyruvoyltetrahydropterin + Triphosphate (R04286, EC 4.2.3.12). Catalysed by 6-pyruvoyltetrahydropterin/6-carboxytetrahydropterin synthase: purple (108755737).
* 6-Pyruvoyltetrahydropterin => Tetrahydrobiopterin. Tetrahydrobiopterin + 2 NADP+ <=> 6-Pyruvoyltetrahydropterin + 2 NADPH + 2 H+ (R08208, EC 1.1.1.153). Catalysed by sepiapterin reductase: Sptr (108749882).
* Menaquinol => 2,3-Epoxymenaquinone. 2,3-Epoxymenaquinone + Gla protein + H2O <=> Menaquinol + Gla protein precursor + CO2 + Oxygen (R09991, EC 4.1.1.90). Catalysed by vitamin K-dependent gamma-carboxylase: GC.
* 2,3-Epoxymenaquinone => Menaquinone. 2,3-Epoxymenaquinone + Dithiothreitol <=> Menaquinone + Oxidized dithiothreitol + H2O (R09992, EC 1.17.4.4). Catalysed by vitamin-K-epoxide reductase (warfarin-sensitive): Vkor.
* Dihydrofolate <=> Folate. Dihydrofolate + NAD+ <=> Folate + NADH + H+ (R02235, EC 1.5.1.3). Catalysed by dihydrofolate reductase: Dhfr.
* Folate => Tetrahydrofolate. Tetrahydrofolate + 2 NAD+ <=> Folate + 2 NADH + 2 H+ (R00937, EC 1.5.1.3). Catalysed by dihydrofolate reductase: Dhfr.
* Tetrahydrofolate <=> THF-L-glutamate. ATP + Tetrahydrofolate + L-Glutamate <=> ADP + Orthophosphate + THF-L-glutamate (R00942, EC 6.3.2.17). Catalysed by folylpolyglutamate synthase: Fpgs1.
* Folate => Tetrahydrofolate. Tetrahydrofolate + 2 NADP+ <=> Folate + 2 NADPH + 2 H+ (R00940, EC 1.5.1.3). Catalysed by dihydrofolate reductase: Dhfr.
* Dihydrofolate <=> Folate. Dihydrofolate + NADP+ <=> Folate + NADPH + H+ (R02236, EC 1.5.1.3). Catalysed by dihydrofolate reductase: Dhfr.
* Enzyme N6-(dihydrolipoyl)lysine <=> Enzyme N6-(lipoyl)lysine. Enzyme N6-(dihydrolipoyl)lysine + NAD+ <=> Enzyme N6-(lipoyl)lysine + NADH + H+ (R07618, EC 1.8.1.4). Catalysed by dihydrolipoyl dehydrogenase: 108750578.
* Pyridoxal <=> Pyridoxal phosphate. Pyridoxal phosphate + H2O <=> Pyridoxal + Orthophosphate (R00173, EC 3.1.3.74). Catalysed by pyridoxal phosphate phosphatase PHOSPHO2: 108750062.
* Pyridoxal <=> Pyridoxal phosphate. ATP + Pyridoxal <=> ADP + Pyridoxal phosphate (R00174, EC 2.7.1.35). Catalysed by pyridoxine kinase: Pdxk (108752969).
* L-Methionine => S-Adenosyl-L-methionine. Orthophosphate + Diphosphate + S-Adenosyl-L-methionine <=> ATP + L-Methionine + H2O (R00177, EC 2.5.1.6). Catalysed by S-adenosylmethionine synthetase: Sam-S (108747511).
* Cob(I)alamin => Cobamide coenzyme. ATP + Cob(I)alamin <=> Triphosphate + Cobamide coenzyme (R01492, EC 2.5.1.17). Catalysed by cob(I)alamin adenosyltransferase: 108757276.
* Pyridoxine <=> Pyridoxine phosphate. ATP + Pyridoxine <=> ADP + Pyridoxine phosphate (R01909, EC 2.7.1.35). Catalysed by pyridoxine kinase: Pdxk.
* Pyridoxine <=> Pyridoxine phosphate. Pyridoxine + Orthophosphate <=> Pyridoxine phosphate + H2O (R01911, EC 3.1.3.74). Catalysed by pyridoxal phosphate phosphatase PHOSPHO2: 108750062.
* L-Cysteine => [Enzyme]-S-sulfanylcysteine. [Enzyme]-cysteine + L-Cysteine <=> [Enzyme]-S-sulfanylcysteine + L-Alanine (R07460, EC 2.8.1.7). Catalysed by cysteine desulfurase: 108748061.
* 7,8-Dihydrobiopterin => Tetrahydrobiopterin. Tetrahydrobiopterin + NADP+ <=> 7,8-Dihydrobiopterin + NADPH + H+ (R11765, EC 1.5.1.3). Catalysed by dihydrofolate reductase: Dhfr.
* THF-polyglutamate <=> THF-polyglutamate. ATP + THF-polyglutamate(n) + L-Glutamate <=> ADP + Orthophosphate + THF-polyglutamate(n+1) (R04241, EC 6.3.2.17). Catalysed by folylpolyglutamate synthase: Fpgs1.
* THF-polyglutamate => Tetrahydrofolate. THF-polyglutamate + (n-1) H2O <=> Tetrahydrofolate + (n-1) L-Glutamate (R04242, EC 3.4.19.9). Catalysed by gamma-glutamyl hydrolase: 108753520.

## Modules complete in this genome
* Adenine ribonucleotide biosynthesis, IMP => ADP,ATP (M00049)
* Pyrimidine ribonucleotide biosynthesis, UMP => UDP/UTP,CDP/CTP (M00052)
* Coenzyme A biosynthesis, pantothenate => CoA (M00120)
* Heme biosynthesis, animals and fungi, glycine => heme (M00868)
* Tetrahydrobiopterin biosynthesis, GTP => BH4 (M00842)
* Lipoic acid biosynthesis, eukaryotes, octanoyl-ACP => dihydrolipoyl-H (M00882)
* Lipoic acid biosynthesis, animals and bacteria, octanoyl-ACP => dihydrolipoyl-H => dihydrolipoyl-E2 (M00883)
